A KEGG organism pathway
Organism: Pseudolactococcus piscium (Prokaryotes > Bacteria > Bacilli > Pseudolactococcus)
The steps and any description are KEGG's general ones. This genome's genes are matched to them by orthology.

Reaction sequence 1:
1. GTP => 2,5-Diamino-6-(5-phospho-D-ribosylamino)pyrimidin-4(3H)-one. GTP + 4 H2O <=> Formate + 2,5-Diamino-6-(5-phospho-D-ribosylamino)pyrimidin-4(3H)-one + 2 Orthophosphate (R00425, EC 3.5.4.25). Catalysed by 3,4-dihydroxy 2-butanone 4-phosphate synthase / GTP cyclohydrolase II: LACPI_1386.
2. 2,5-Diamino-6-(5-phospho-D-ribosylamino)pyrimidin-4(3H)-one => 5-Amino-6-(5'-phosphoribosylamino)uracil. 2,5-Diamino-6-(5-phospho-D-ribosylamino)pyrimidin-4(3H)-one + H2O <=> 5-Amino-6-(5'-phosphoribosylamino)uracil + Ammonia (R03459, EC 3.5.4.26). Catalysed by diaminohydroxyphosphoribosylaminopyrimidine deaminase / 5-amino-6-(5-phosphoribosylamino)uracil reductase: ribD (LACPI_1388).
3. 5-Amino-6-(5'-phosphoribosylamino)uracil => 5-Amino-6-(5'-phospho-D-ribitylamino)uracil. 5-Amino-6-(5'-phospho-D-ribitylamino)uracil + NADP+ <=> 5-Amino-6-(5'-phosphoribosylamino)uracil + NADPH + H+ (R03458, EC 1.1.1.193). Catalysed by diaminohydroxyphosphoribosylaminopyrimidine deaminase / 5-amino-6-(5-phosphoribosylamino)uracil reductase: ribD.
4. 5-Amino-6-(5'-phospho-D-ribitylamino)uracil => 5-Amino-6-(1-D-ribitylamino)uracil. 5-Amino-6-(5'-phospho-D-ribitylamino)uracil + H2O <=> 5-Amino-6-(1-D-ribitylamino)uracil + Orthophosphate (R07280, EC 3.1.3.104). Catalysed by 5-amino-6-(5-phospho-D-ribitylamino)uracil phosphatase: LACPI_1550.
5. New starting compound: D-Ribulose 5-phosphate => L-3,4-Dihydroxybutan-2-one 4-phosphate. D-Ribulose 5-phosphate <=> L-3,4-Dihydroxybutan-2-one 4-phosphate + Formate (R07281, EC 4.1.99.12). Catalysed by 3,4-dihydroxy 2-butanone 4-phosphate synthase / GTP cyclohydrolase II: LACPI_1386.
6. 5-Amino-6-(1-D-ribitylamino)uracil + L-3,4-Dihydroxybutan-2-one 4-phosphate => 6,7-Dimethyl-8-(D-ribityl)lumazine. 5-Amino-6-(1-D-ribitylamino)uracil + L-3,4-Dihydroxybutan-2-one 4-phosphate <=> 6,7-Dimethyl-8-(D-ribityl)lumazine + 2 H2O + Orthophosphate (R04457, EC 2.5.1.78). Catalysed by 6,7-dimethyl-8-ribityllumazine synthase: ribH (LACPI_1385).
7. 6,7-Dimethyl-8-(D-ribityl)lumazine => Riboflavin. 2 6,7-Dimethyl-8-(D-ribityl)lumazine <=> Riboflavin + 5-Amino-6-(1-D-ribitylamino)uracil (R00066, EC 2.5.1.9). Catalysed by riboflavin synthase: ribE (LACPI_1387).
8. Riboflavin => FMN. ATP + Riboflavin <=> ADP + FMN (R00549, EC 2.7.1.26). Catalysed by riboflavin kinase / FMN adenylyltransferase: ribF (LACPI_1340).
9. FMN => FAD. ATP + FMN <=> Diphosphate + FAD (R00161, EC 2.7.7.2). Catalysed by riboflavin kinase / FMN adenylyltransferase: ribF.

Reaction sequence 2 (genes listed for only part of it):
1. GTP => Formamidopyrimidine nucleoside triphosphate. GTP + H2O <=> Formamidopyrimidine nucleoside triphosphate (R00428, EC 3.5.4.16). Catalysed by GTP cyclohydrolase IA: folE (LACPI_2067).
2. Formamidopyrimidine nucleoside triphosphate => 2,5-Diaminopyrimidine nucleoside triphosphate. Formamidopyrimidine nucleoside triphosphate + H2O <=> 2,5-Diaminopyrimidine nucleoside triphosphate + Formate (R05046, EC 3.5.4.16). Catalysed by GTP cyclohydrolase IA: folE.
3. 2,5-Diaminopyrimidine nucleoside triphosphate <=> 2,5-Diamino-6-(5'-triphosphoryl-3',4'-trihydroxy-2'-oxopentyl)-amino-4-oxopyrimidine (R05048, EC 3.5.4.16). Catalysed by GTP cyclohydrolase IA: folE.
4. 2,5-Diamino-6-(5'-triphosphoryl-3',4'-trihydroxy-2'-oxopentyl)-amino-4-oxopyrimidine => 7,8-Dihydroneopterin 3'-triphosphate. 7,8-Dihydroneopterin 3'-triphosphate + H2O <=> 2,5-Diamino-6-(5'-triphosphoryl-3',4'-trihydroxy-2'-oxopentyl)-amino-4-oxopyrimidine (R04639, EC 3.5.4.16). Catalysed by GTP cyclohydrolase IA: folE.
5. 7,8-Dihydroneopterin 3'-triphosphate => Dihydroneopterin phosphate. 7,8-Dihydroneopterin 3'-triphosphate + H2O <=> Dihydroneopterin phosphate + Diphosphate (R04638, EC 3.6.1.67). Catalysed by dihydroneopterin triphosphate diphosphatase: LACPI_0975.
6. Dihydroneopterin phosphate => 7,8-Dihydroneopterin. Reaction R04621. No gene is listed for this step.
7. 7,8-Dihydroneopterin => 6-(Hydroxymethyl)-7,8-dihydropterin. 7,8-Dihydroneopterin <=> Glycolaldehyde + 6-(Hydroxymethyl)-7,8-dihydropterin (R03504, EC 4.1.2.25). Catalysed by 7,8-dihydroneopterin aldolase/epimerase/oxygenase: folB (LACPI_2069).
8. 6-(Hydroxymethyl)-7,8-dihydropterin => 6-Hydroxymethyl-7,8-dihydropterin diphosphate. ATP + 6-(Hydroxymethyl)-7,8-dihydropterin <=> AMP + 6-Hydroxymethyl-7,8-dihydropterin diphosphate (R03503, EC 2.7.6.3). Catalysed by 2-amino-4-hydroxy-6-hydroxymethyldihydropteridine diphosphokinase: folK (LACPI_2068).
9. From the product of step 7: 6-(Hydroxymethyl)-7,8-dihydropterin => Dihydropteroate. 6-(Hydroxymethyl)-7,8-dihydropterin + 4-Aminobenzoate <=> Dihydropteroate + H2O (R03066, EC 2.5.1.15). Catalysed by dihydropteroate synthase: LACPI_2066.
10. From the product of step 8: 6-Hydroxymethyl-7,8-dihydropterin diphosphate => Dihydropteroate. 6-Hydroxymethyl-7,8-dihydropterin diphosphate + 4-Aminobenzoate <=> Diphosphate + Dihydropteroate (R03067, EC 2.5.1.15). Catalysed by dihydropteroate synthase: LACPI_2066.
11. Dihydropteroate => Dihydrofolate. ATP + Dihydropteroate + L-Glutamate <=> ADP + Orthophosphate + Dihydrofolate (R02237, EC 6.3.2.12, 6.3.2.17). Catalysed by dihydrofolate synthase / folylpolyglutamate synthase: LACPI_1152.
12. Dihydrofolate <=> Tetrahydrofolate. Tetrahydrofolate + NAD+ <=> Dihydrofolate + NADH + H+ (R00936, EC 1.5.1.3). Catalysed by dihydrofolate reductase: LACPI_1264. Alternatively: Tetrahydrofolate + NADP+ <=> Dihydrofolate + NADPH + H+ (R00939, EC 1.5.1.3). Catalysed by dihydrofolate reductase: LACPI_1264.

Reaction sequence 3:
1. UMP <=> UDP. ATP + UMP <=> ADP + UDP (R00158, EC 2.7.4.22). Catalysed by uridylate kinase: pyrH (LACPI_1845).
2. UDP <=> UTP. ATP + UDP <=> ADP + UTP (R00156, EC 2.7.4.6). Catalysed by nucleoside-diphosphate kinase: ndk (LACPI_1367).
3. UTP => CTP. ATP + UTP + Ammonia <=> ADP + Orthophosphate + CTP (R00571, EC 6.3.4.2). Catalysed by CTP synthase: pyrG (LACPI_0792). Alternatively: ATP + UTP + L-Glutamine + H2O <=> ADP + Orthophosphate + CTP + L-Glutamate (R00573, EC 6.3.4.2). Catalysed by CTP synthase: pyrG.
4. CTP <=> CDP. ATP + CDP <=> ADP + CTP (R00570, EC 2.7.4.6). Catalysed by nucleoside-diphosphate kinase: ndk.

Reaction sequence 4:
1. Pantothenate => D-4'-Phosphopantothenate. ATP + Pantothenate <=> ADP + D-4'-Phosphopantothenate (R03018, EC 2.7.1.33). Catalysed by type I pantothenate kinase: LACPI_1098.
2. D-4'-Phosphopantothenate => (R)-4'-Phosphopantothenoyl-L-cysteine. CTP + D-4'-Phosphopantothenate + L-Cysteine <=> CMP + Diphosphate + (R)-4'-Phosphopantothenoyl-L-cysteine (R04231, EC 6.3.2.5). Catalysed by phosphopantothenate---cysteine ligase (CTP): coaB (LACPI_0568).
3. (R)-4'-Phosphopantothenoyl-L-cysteine => Pantetheine 4'-phosphate. (R)-4'-Phosphopantothenoyl-L-cysteine <=> Pantetheine 4'-phosphate + CO2 (R03269, EC 4.1.1.36). Catalysed by phosphopantothenoylcysteine decarboxylase: coaC (LACPI_0567).
4. Pantetheine 4'-phosphate => Dephospho-CoA. ATP + Pantetheine 4'-phosphate <=> Diphosphate + Dephospho-CoA (R03035, EC 2.7.7.3). Catalysed by pantetheine-phosphate adenylyltransferase: LACPI_2209.
5. Dephospho-CoA => CoA. ATP + Dephospho-CoA <=> ADP + CoA (R00130, EC 2.7.1.24). Catalysed by dephospho-CoA kinase: LACPI_1734.

Reaction sequence 5:
1. IMP => N6-(1,2-Dicarboxyethyl)-AMP. GTP + IMP + L-Aspartate <=> GDP + Orthophosphate + N6-(1,2-Dicarboxyethyl)-AMP (R01135, EC 6.3.4.4). Catalysed by adenylosuccinate synthase: purA (LACPI_2131).
2. N6-(1,2-Dicarboxyethyl)-AMP => AMP. N6-(1,2-Dicarboxyethyl)-AMP <=> Fumarate + AMP (R01083, EC 4.3.2.2). Catalysed by adenylosuccinate lyase: purB (LACPI_1490).
3. AMP => ADP. ATP + AMP <=> 2 ADP (R00127, EC 2.7.4.3). Catalysed by adenylate kinase: LACPI_0269.
4. ADP => ATP. ATP + NDP <=> ADP + Nucleoside triphosphate (R00331, EC 2.7.4.6). Catalysed by nucleoside-diphosphate kinase: ndk.

Reaction sequence 6:
1. Tetrahydrofolate => 5,10-Methylenetetrahydrofolate. 5,10-Methylenetetrahydrofolate + Glycine + H2O <=> Tetrahydrofolate + L-Serine (R00945, EC 2.1.2.1). Catalysed by glycine hydroxymethyltransferase: glyA (LACPI_0747).
2. 5,10-Methylenetetrahydrofolate <=> 5,10-Methenyltetrahydrofolate. 5,10-Methylenetetrahydrofolate + NADP+ <=> 5,10-Methenyltetrahydrofolate + NADPH (R01220, EC 1.5.1.5). Catalysed by methylenetetrahydrofolate dehydrogenase (NADP+) / methenyltetrahydrofolate cyclohydrolase: folD (LACPI_0921).
3. 5,10-Methenyltetrahydrofolate <=> 10-Formyltetrahydrofolate. 5,10-Methenyltetrahydrofolate + H2O <=> 10-Formyltetrahydrofolate + H+ (R01655, EC 3.5.4.9). Catalysed by methylenetetrahydrofolate dehydrogenase (NADP+) / methenyltetrahydrofolate cyclohydrolase: folD.
4. 10-Formyltetrahydrofolate => Tetrahydrofolate. Tetrahydrofolate + Formate + ATP <=> ADP + Orthophosphate + 10-Formyltetrahydrofolate (R00943, EC 6.3.4.3). Catalysed by formate--tetrahydrofolate ligase: fhs (LACPI_0812).

Reaction sequence 7:
1. L-Glutamine => Carbamoyl phosphate. 2 ATP + L-Glutamine + HCO3- + H2O <=> 2 ADP + Orthophosphate + L-Glutamate + Carbamoyl phosphate (R00575, EC 6.3.5.5). Catalysed by carbamoyl-phosphate synthase large subunit: pyrAB (LACPI_1022); carbamoyl-phosphate synthase small subunit: pyrAA (LACPI_1021).
2. Carbamoyl phosphate => N-Carbamoyl-L-aspartate. Carbamoyl phosphate + L-Aspartate <=> Orthophosphate + N-Carbamoyl-L-aspartate (R01397, EC 2.1.3.2). Catalysed by aspartate carbamoyltransferase catalytic subunit: pyrB (LACPI_1020).
3. N-Carbamoyl-L-aspartate => (S)-Dihydroorotate. (S)-Dihydroorotate + H2O <=> N-Carbamoyl-L-aspartate (R01993, EC 3.5.2.3). Catalysed by dihydroorotase: pyrC (LACPI_1043).
4. (S)-Dihydroorotate => Orotate. (S)-Dihydroorotate + Fumarate <=> Orotate + Succinate (R01867, EC 1.3.98.1). Catalysed by dihydroorotate dehydrogenase (fumarate): LACPI_0826. Alternatively: (S)-Dihydroorotate + NAD+ <=> Orotate + H+ + NADH (R01869, EC 1.3.1.14). Catalysed by dihydroorotate dehydrogenase electron transfer subunit: pyrK (LACPI_1025); dihydroorotate dehydrogenase (NAD+) catalytic subunit: pyrDB (LACPI_1026).
5. Orotate + 5-Phospho-alpha-D-ribose 1-diphosphate => Orotidine 5'-phosphate. Orotidine 5'-phosphate + Diphosphate <=> Orotate + 5-Phospho-alpha-D-ribose 1-diphosphate (R01870, EC 2.4.2.10). Catalysed by orotate phosphoribosyltransferase: pyrE (LACPI_1042).
6. Orotidine 5'-phosphate => UMP. Orotidine 5'-phosphate <=> UMP + CO2 (R00965, EC 4.1.1.23). Catalysed by orotidine-5'-phosphate decarboxylase: pyrF (LACPI_1027).

Reaction sequence 8 (genes listed for only part of it):
1. Malonyl-[acyl-carrier protein] => Malonyl-[acp] methyl ester. Reaction R09543. No gene is listed for this step.
2. Malonyl-[acp] methyl ester => 3-Ketoglutaryl-[acp] methyl ester. Malonyl-[acp] methyl ester + Malonyl-[acyl-carrier protein] <=> 3-Ketoglutaryl-[acp] methyl ester + CO2 + Acyl-carrier protein (R10115, EC 2.3.1.179). Catalysed by 3-oxoacyl-[acyl-carrier-protein] synthase II: fabF (LACPI_0834).
3. 3-Ketoglutaryl-[acp] methyl ester => 3-Hydroxyglutaryl-[acp] methyl ester. 3-Ketoglutaryl-[acp] methyl ester + NADPH + H+ <=> 3-Hydroxyglutaryl-[acp] methyl ester + NADP+ (R10116, EC 1.1.1.100). Catalysed by 3-oxoacyl-[acyl-carrier protein] reductase: fabG1 (LACPI_0833), LACPI_2065.
4. 3-Hydroxyglutaryl-[acp] methyl ester => Enoylglutaryl-[acp] methyl ester. 3-Hydroxyglutaryl-[acp] methyl ester <=> Enoylglutaryl-[acp] methyl ester + H2O (R10117, EC 4.2.1.59). Catalysed by 3-hydroxyacyl-[acyl-carrier-protein] dehydratase: fabZ (LACPI_0836).
5. Enoylglutaryl-[acp] methyl ester => Glutaryl-[acp] methyl ester. Reaction R10118. No gene is listed for this step.
6. Glutaryl-[acp] methyl ester => 3-Ketopimeloyl-[acp] methyl ester. Glutaryl-[acp] methyl ester + Malonyl-[acyl-carrier protein] <=> 3-Ketopimeloyl-[acp] methyl ester + CO2 + Acyl-carrier protein (R10119, EC 2.3.1.179). Catalysed by 3-oxoacyl-[acyl-carrier-protein] synthase II: fabF.
7. 3-Ketopimeloyl-[acp] methyl ester => 3-Hydroxypimeloyl-[acp] methyl ester. 3-Ketopimeloyl-[acp] methyl ester + NADPH + H+ <=> 3-Hydroxypimeloyl-[acp] methyl ester + NADP+ (R10120, EC 1.1.1.100). Catalysed by 3-oxoacyl-[acyl-carrier protein] reductase: fabG1, LACPI_2065.
8. 3-Hydroxypimeloyl-[acp] methyl ester => Enoylpimeloyl-[acp] methyl ester. 3-Hydroxypimeloyl-[acp] methyl ester <=> Enoylpimeloyl-[acp] methyl ester + H2O (R10121, EC 4.2.1.59). Catalysed by 3-hydroxyacyl-[acyl-carrier-protein] dehydratase: fabZ.
9. Enoylpimeloyl-[acp] methyl ester => Pimeloyl-[acyl-carrier protein] methyl ester. Reaction R10122. No gene is listed for this step.
10. Pimeloyl-[acyl-carrier protein] methyl ester => Pimeloyl-[acyl-carrier protein]. Reaction R09725. No gene is listed for this step.

Further reactions:
L-Glutamate => L-Glutamyl-tRNA(Glu). tRNA(Glu) + L-Glutamate + ATP <=> L-Glutamyl-tRNA(Glu) + Diphosphate + AMP (R05578, EC 6.1.1.24). Catalysed by nondiscriminating glutamyl-tRNA synthetase: gltX (LACPI_1858).
Adenylyl-[sulfur-carrier protein] => Thiocarboxy-[sulfur-carrier protein]. [Enzyme]-S-sulfanylcysteine + Adenylyl-[sulfur-carrier protein] + Reduced acceptor <=> AMP + Thiocarboxy-[sulfur-carrier protein] + [Enzyme]-cysteine + Acceptor (R07461, EC 2.8.1.4). Catalysed by tRNA uracil 4-sulfurtransferase: thiI (LACPI_2118).
1,4-Dihydroxy-2-naphthoate + all-trans-Polyprenyl diphosphate => Demethylmenaquinol. all-trans-Polyprenyl diphosphate + 1,4-Dihydroxy-2-naphthoate <=> Demethylmenaquinol + Diphosphate + CO2 (R10757, EC 2.5.1.74). Catalysed by 1,4-dihydroxy-2-naphthoate polyprenyltransferase: LACPI_1899.
Nicotinate D-ribonucleotide => Deamino-NAD+. ATP + Nicotinate D-ribonucleotide <=> Diphosphate + Deamino-NAD+ (R03005, EC 2.7.7.18). Catalysed by nicotinate-nucleotide adenylyltransferase: nadD2 (LACPI_0132), nadD1 (LACPI_2050).
Deamino-NAD+ => NAD+. ATP + Deamino-NAD+ + Ammonia <=> AMP + Diphosphate + NAD+ (R00189, EC 6.3.1.5). Catalysed by NAD+ synthase: nadE (LACPI_2051).
D-Fructose 6-phosphate => D-Mannose 6-phosphate. D-Mannose 6-phosphate <=> D-Fructose 6-phosphate (R00772, EC 5.3.1.8). Catalysed by mannose-6-phosphate isomerase: manA (LACPI_0552).
D-Glucose 1-phosphate => UDP-glucose. UTP + D-Glucose 1-phosphate <=> Diphosphate + UDP-glucose (R00289, EC 2.7.7.9). Catalysed by UTP--glucose-1-phosphate uridylyltransferase: LACPI_1272.
UDP-glucose => UDP-glucuronate. UDP-glucose + H2O + 2 NAD+ <=> UDP-glucuronate + 2 NADH + 2 H+ (R00286, EC 1.1.1.22). Catalysed by UDPglucose 6-dehydrogenase: LACPI_0121.
2-Oxo-3-hydroxy-4-phosphobutanoate <=> O-Phospho-4-hydroxy-L-threonine. O-Phospho-4-hydroxy-L-threonine + 2-Oxoglutarate <=> 2-Oxo-3-hydroxy-4-phosphobutanoate + L-Glutamate (R05085, EC 2.6.1.52). Catalysed by phosphoserine aminotransferase: serC (LACPI_1613).
Thiamine => Thiamin diphosphate. ATP + Thiamine <=> AMP + Thiamin diphosphate (R00619, EC 2.7.6.2). Catalysed by thiamine pyrophosphokinase: LACPI_1434.
L-Valine <=> 3-Methyl-2-oxobutanoic acid. L-Valine + 2-Oxoglutarate <=> 3-Methyl-2-oxobutanoic acid + L-Glutamate (R01214, EC 2.6.1.42). Catalysed by branched-chain amino acid aminotransferase: ilvE (LACPI_1202).
L-Glutamate => gamma-L-Glutamyl-L-cysteine. ATP + L-Glutamate + L-Cysteine <=> ADP + Orthophosphate + gamma-L-Glutamyl-L-cysteine (R00894, EC 6.3.2.2). Catalysed by glutamate---cysteine ligase: gshB (LACPI_0277).
Chorismate => 4-Amino-4-deoxychorismate. Chorismate + L-Glutamine <=> 4-Amino-4-deoxychorismate + L-Glutamate (R01716, EC 2.6.1.85). Catalysed by para-aminobenzoate synthetase / 4-amino-4-deoxychorismate lyase: LACPI_0750.
4-Amino-4-deoxychorismate => 4-Aminobenzoate. 4-Amino-4-deoxychorismate <=> 4-Aminobenzoate + Pyruvate (R05553, EC 4.1.3.38). Catalysed by para-aminobenzoate synthetase / 4-amino-4-deoxychorismate lyase: LACPI_0750.
Phylloquinone => Phylloquinol. Phylloquinone + NADH + H+ <=> Phylloquinol + NAD+ (R03816, EC 1.6.5.2). Catalysed by NAD(P)H dehydrogenase (quinone): LACPI_1303; NAD(P)H dehydrogenase (quinone): LACPI_2046.
GTP => 7,8-Dihydroneopterin 3'-triphosphate. GTP + H2O <=> 7,8-Dihydroneopterin 3'-triphosphate + Formate (R00424, EC 3.5.4.16). Catalysed by GTP cyclohydrolase IA: folE.
Menaquinone => Menaquinol. Menaquinone + H+ + NADH <=> Menaquinol + NAD+ (R02964, EC 1.6.5.2). Catalysed by NAD(P)H dehydrogenase (quinone): LACPI_1303; NAD(P)H dehydrogenase (quinone): LACPI_2046.
NAD+ => NADP+. ATP + NAD+ <=> ADP + NADP+ (R00104, EC 2.7.1.23). Catalysed by NAD+ kinase: ppnK (LACPI_0488).
Dihydrofolate <=> Folate. Dihydrofolate + NAD+ <=> Folate + NADH + H+ (R02235, EC 1.5.1.3). Catalysed by dihydrofolate reductase: LACPI_1264.
Folate => Tetrahydrofolate. Tetrahydrofolate + 2 NAD+ <=> Folate + 2 NADH + 2 H+ (R00937, EC 1.5.1.3). Catalysed by dihydrofolate reductase: LACPI_1264.
Tetrahydrofolate <=> THF-L-glutamate. ATP + Tetrahydrofolate + L-Glutamate <=> ADP + Orthophosphate + THF-L-glutamate (R00942, EC 6.3.2.17). Catalysed by dihydrofolate synthase / folylpolyglutamate synthase: LACPI_1152.
Folate => Tetrahydrofolate. Tetrahydrofolate + 2 NADP+ <=> Folate + 2 NADPH + 2 H+ (R00940, EC 1.5.1.3). Catalysed by dihydrofolate reductase: LACPI_1264.
Dihydrofolate <=> Folate. Dihydrofolate + NADP+ <=> Folate + NADPH + H+ (R02236, EC 1.5.1.3). Catalysed by dihydrofolate reductase: LACPI_1264.
Enzyme N6-(dihydrolipoyl)lysine <=> Enzyme N6-(lipoyl)lysine. Enzyme N6-(dihydrolipoyl)lysine + NAD+ <=> Enzyme N6-(lipoyl)lysine + NADH + H+ (R07618, EC 1.8.1.4). Catalysed by dihydrolipoyl dehydrogenase: pdhD (LACPI_0825).
Pyridoxal <=> Pyridoxal phosphate. ATP + Pyridoxal <=> ADP + Pyridoxal phosphate (R00174, EC 2.7.1.35). Catalysed by pyridoxine kinase: LACPI_0657, thiD (LACPI_0787).
L-Methionine => S-Adenosyl-L-methionine. Orthophosphate + Diphosphate + S-Adenosyl-L-methionine <=> ATP + L-Methionine + H2O (R00177, EC 2.5.1.6). Catalysed by S-adenosylmethionine synthetase: LACPI_1812.
Nicotinate => Nicotinate D-ribonucleotide. Nicotinate D-ribonucleotide + Diphosphate + ADP + Orthophosphate <=> Nicotinate + 5-Phospho-alpha-D-ribose 1-diphosphate + ATP + H2O + H+ (R01724, EC 6.3.4.21). Catalysed by nicotinate phosphoribosyltransferase: nadC (LACPI_2052).
Pyridoxine <=> Pyridoxine phosphate. ATP + Pyridoxine <=> ADP + Pyridoxine phosphate (R01909, EC 2.7.1.35). Catalysed by pyridoxine kinase: LACPI_0657, thiD.
L-Cysteine => [Enzyme]-S-sulfanylcysteine. [Enzyme]-cysteine + L-Cysteine <=> [Enzyme]-S-sulfanylcysteine + L-Alanine (R07460, EC 2.8.1.7). Catalysed by cysteine desulfurase: iscS (LACPI_0592), nifS (LACPI_2119).
Octanoic acid => [Lipoyl-carrier protein E2]-N6-octanoyl-L-lysine. ATP + Octanoic acid + Lipoyl-carrier protein E2 <=> [Lipoyl-carrier protein E2]-N6-octanoyl-L-lysine + AMP + Diphosphate (R12429, EC 6.3.1.20). Catalysed by lipoate---protein ligase: lplL (LACPI_0821).
7,8-Dihydrobiopterin => Tetrahydrobiopterin. Tetrahydrobiopterin + NADP+ <=> 7,8-Dihydrobiopterin + NADPH + H+ (R11765, EC 1.5.1.3). Catalysed by dihydrofolate reductase: LACPI_1264.
THF-polyglutamate <=> THF-polyglutamate. ATP + THF-polyglutamate(n) + L-Glutamate <=> ADP + Orthophosphate + THF-polyglutamate(n+1) (R04241, EC 6.3.2.17). Catalysed by dihydrofolate synthase / folylpolyglutamate synthase: LACPI_1152.

Name of this pathway: Biosynthesis of cofactors - Pseudolactococcus piscium
KEGG pathway lpk01240
Class: Pathway map

Modules complete in this genome:
Riboflavin biosynthesis, plants and bacteria, GTP => riboflavin/FMN/FAD (M00125)
Tetrahydrofolate biosynthesis, GTP => THF (M00126)
Adenine ribonucleotide biosynthesis, IMP => ADP,ATP (M00049)
Pyrimidine ribonucleotide biosynthesis, UMP => UDP/UTP,CDP/CTP (M00052)
C1-unit interconversion, prokaryotes (M00140)
Coenzyme A biosynthesis, pantothenate => CoA (M00120)
